Carbon metabolism - Kwoniella newhampshirensis
KEGG pathway kne01200
Organism: Kwoniella newhampshirensis (Eukaryotes > Fungi > Basidiomycetes > Tremellomycetes)
Genes are placed on KEGG's reference pathway by orthology. The organism may not use every step.
Class: Pathway map

Carbon metabolism is the most basic aspect of life. This map presents an overall view of central carbon metabolism, where the number of carbons is shown for each compound denoted by a circle, excluding a cofactor (CoA, CoM, THF, or THMPT) that is replaced by an asterisk. The map contains carbon utilization pathways of glycolysis (map00010), pentose phosphate pathway (map00030), and citrate cycle (map00020), and six known carbon fixation pathways (map00710 and map00720) as well as some pathways of methane metabolism (map00680). The six carbon fixation pathways are: (1) reductive pentose phosphate cycle (Calvin cycle) in plants and cyanobacteria that perform oxygenic photosynthesis, (2) reductive citrate cycle in photosynthetic green sulfur bacteria and some chemolithoautotrophs, (3) 3-hydroxypropionate bi-cycle in photosynthetic green nonsulfur bacteria, two variants of 4-hydroxybutyrate pathways in Crenarchaeota called (4) hydroxypropionate-hydroxybutyrate cycle and (5) dicarboxylate-hydroxybutyrate cycle, and (6) reductive acetyl-CoA pathway in methanogenic bacteria.

## Pentose phosphate pathway (Pentose phosphate cycle) (module M00004, complete in this genome)
1. beta-D-Glucose 6-phosphate => D-Glucono-1,5-lactone 6-phosphate. beta-D-Glucose 6-phosphate + NADP+ <=> D-Glucono-1,5-lactone 6-phosphate + NADPH + H+ (R02736, EC 1.1.1.363, 1.1.1.49). Catalysed by glucose-6-phosphate 1-dehydrogenase: IAR55_003471 (92180729). Alternatively: beta-D-Glucose 6-phosphate + NAD+ <=> D-Glucono-1,5-lactone 6-phosphate + NADH + H+ (R10907, EC 1.1.1.363). Catalysed by glucose-6-phosphate 1-dehydrogenase: IAR55_003471.
2. D-Glucono-1,5-lactone 6-phosphate => 6-Phospho-D-gluconate. D-Glucono-1,5-lactone 6-phosphate + H2O <=> 6-Phospho-D-gluconate (R02035, EC 3.1.1.31). Catalysed by 6-phosphogluconolactonase: IAR55_002867 (92180125), IAR55_003564 (92180822).
3. 6-Phospho-D-gluconate => D-Ribulose 5-phosphate. 6-Phospho-D-gluconate + NADP+ <=> D-Ribulose 5-phosphate + CO2 + NADPH + H+ (R01528, EC 1.1.1.44). Catalysed by 6-phosphogluconate dehydrogenase: IAR55_001213 (92178472), IAR55_006228 (92183486). Alternatively: 6-Phospho-D-gluconate + NAD+ <=> D-Ribulose 5-phosphate + CO2 + NADH + H+ (R10221, EC 1.1.1.343). Catalysed by 6-phosphogluconate dehydrogenase: IAR55_001213, IAR55_006228.
4. D-Ribulose 5-phosphate <=> D-Xylulose 5-phosphate (R01529, EC 5.1.3.1). Catalysed by ribulose-phosphate 3-epimerase: IAR55_004452 (92181710).
5. From the product of step 3: D-Ribulose 5-phosphate <=> D-Ribose 5-phosphate. D-Ribose 5-phosphate <=> D-Ribulose 5-phosphate (R01056, EC 5.3.1.6). Catalysed by ribose 5-phosphate isomerase A: IAR55_005748 (92183006); ribose 5-phosphate isomerase B: IAR55_004475 (92181733).
6. D-Ribose 5-phosphate + D-Xylulose 5-phosphate <=> Sedoheptulose 7-phosphate + D-Glyceraldehyde 3-phosphate. Sedoheptulose 7-phosphate + D-Glyceraldehyde 3-phosphate <=> D-Ribose 5-phosphate + D-Xylulose 5-phosphate (R01641, EC 2.2.1.1). Catalysed by transketolase: IAR55_005909 (92183167).
7. Sedoheptulose 7-phosphate + D-Glyceraldehyde 3-phosphate <=> D-Erythrose 4-phosphate + D-Fructose 6-phosphate (R08575, EC 2.2.1.2). Catalysed by transaldolase: IAR55_000127 (92177387), IAR55_006007 (92183265).
8. D-Erythrose 4-phosphate + D-Xylulose 5-phosphate <=> D-Fructose 6-phosphate + D-Glyceraldehyde 3-phosphate. D-Fructose 6-phosphate + D-Glyceraldehyde 3-phosphate <=> D-Erythrose 4-phosphate + D-Xylulose 5-phosphate (R01067, EC 2.2.1.1). Catalysed by transketolase: IAR55_005909.
9. D-Fructose 6-phosphate <=> alpha-D-Glucose 6-phosphate. alpha-D-Glucose 6-phosphate <=> D-Fructose 6-phosphate (R13199, EC 5.3.1.9). Catalysed by glucose-6-phosphate isomerase: IAR55_000234 (92177494).
10. alpha-D-Glucose 6-phosphate <=> beta-D-Glucose 6-phosphate (R02739, EC 5.3.1.9). Catalysed by glucose-6-phosphate isomerase: IAR55_000234.

## Glycolysis (Embden-Meyerhof pathway), glucose => pyruvate (module M00001, complete in this genome)
1. alpha-D-Glucose => alpha-D-Glucose 6-phosphate. ATP + alpha-D-Glucose <=> ADP + alpha-D-Glucose 6-phosphate (R01786, EC 2.7.1.1). Catalysed by hexokinase: IAR55_000322 (92177582), IAR55_002085 (92179344).
2. alpha-D-Glucose 6-phosphate <=> D-Fructose 6-phosphate. Reaction R13199 (IAR55_000234), as in step 9 of module M00004.
3. D-Fructose 6-phosphate => D-Fructose 1,6-bisphosphate. ATP + D-Fructose 6-phosphate <=> ADP + D-Fructose 1,6-bisphosphate (R00756, EC 2.7.1.11). Catalysed by 6-phosphofructokinase 1: IAR55_005301 (92182559).
4. D-Fructose 1,6-bisphosphate <=> Glycerone phosphate + D-Glyceraldehyde 3-phosphate (R01068, EC 4.1.2.13). Catalysed by fructose-bisphosphate aldolase, class II: IAR55_000594 (92177854), IAR55_004467 (92181725).
5. Glycerone phosphate <=> D-Glyceraldehyde 3-phosphate. D-Glyceraldehyde 3-phosphate <=> Glycerone phosphate (R01015, EC 5.3.1.1). Catalysed by triosephosphate isomerase (TIM): IAR55_003655 (92180913).
6. D-Glyceraldehyde 3-phosphate <=> 3-Phospho-D-glyceroyl phosphate. D-Glyceraldehyde 3-phosphate + Orthophosphate + NAD+ <=> 3-Phospho-D-glyceroyl phosphate + NADH + H+ (R01061, EC 1.2.1.12). Catalysed by glyceraldehyde 3-phosphate dehydrogenase (phosphorylating): IAR55_001363 (92178622), IAR55_007071 (92184329).
7. 3-Phospho-D-glyceroyl phosphate <=> 3-Phospho-D-glycerate. ATP + 3-Phospho-D-glycerate <=> ADP + 3-Phospho-D-glyceroyl phosphate (R01512, EC 2.7.2.3). Catalysed by phosphoglycerate kinase: IAR55_003403 (92180661).
8. 3-Phospho-D-glycerate <=> 2-Phospho-D-glycerate. 2-Phospho-D-glycerate <=> 3-Phospho-D-glycerate (R01518, EC 5.4.2.12). Catalysed by 2,3-bisphosphoglycerate-independent phosphoglycerate mutase: IAR55_006261 (92183519).
9. 2-Phospho-D-glycerate <=> Phosphoenolpyruvate. 2-Phospho-D-glycerate <=> Phosphoenolpyruvate + H2O (R00658, EC 4.2.1.11). Catalysed by enolase 1/2/3: IAR55_000731 (92177991).
10. Phosphoenolpyruvate => Pyruvate. ATP + Pyruvate <=> ADP + Phosphoenolpyruvate (R00200, EC 2.7.1.40). Catalysed by pyruvate kinase: IAR55_004531 (92181789).

## Citrate cycle (TCA cycle, Krebs cycle) (module M00009, complete in this genome)
1. Acetyl-CoA + Oxaloacetate <=> Citrate. Citrate + CoA <=> Acetyl-CoA + H2O + Oxaloacetate (R00351, EC 2.3.3.1). Catalysed by citrate synthase: IAR55_001465 (92178724).
2. Citrate => Isocitrate. Citrate <=> cis-Aconitate + H2O (R01325, EC 4.2.1.3). Catalysed by aconitate hydratase: IAR55_002762 (92180020). Then: Isocitrate <=> cis-Aconitate + H2O (R01900, EC 4.2.1.3). Catalysed by aconitate hydratase: IAR55_002762. Alternatively: Citrate <=> Isocitrate (R01324, EC 4.2.1.3). Catalysed by aconitate hydratase: IAR55_002762.
3. Isocitrate => 2-Oxoglutarate. Isocitrate + NADP+ <=> Oxalosuccinate + NADPH + H+ (R01899, EC 1.1.1.42). Catalysed by isocitrate dehydrogenase: IAR55_000230 (92177490). Then: Oxalosuccinate <=> 2-Oxoglutarate + CO2 (R00268, EC 1.1.1.42). Catalysed by isocitrate dehydrogenase: IAR55_000230. Alternatively: Isocitrate + NADP+ <=> 2-Oxoglutarate + CO2 + NADPH + H+ (R00267, EC 1.1.1.42). Catalysed by isocitrate dehydrogenase: IAR55_000230. Alternatively: Isocitrate + NAD+ <=> 2-Oxoglutarate + CO2 + NADH + H+ (R00709, EC 1.1.1.41). Catalysed by isocitrate dehydrogenase (NAD+): IAR55_005439 (92182697), IAR55_006590 (92183848).
4. 2-Oxoglutarate + Enzyme N6-(lipoyl)lysine => [Dihydrolipoyllysine-residue succinyltransferase] S-succinyldihydrolipoyllysine. 2-Oxoglutarate + Thiamin diphosphate <=> 3-Carboxy-1-hydroxypropyl-ThPP + CO2 (R00621, EC 1.2.4.2). Catalysed by 2-oxoglutarate dehydrogenase E1 component: IAR55_000480 (92177740). Then: 3-Carboxy-1-hydroxypropyl-ThPP + Enzyme N6-(lipoyl)lysine <=> [Dihydrolipoyllysine-residue succinyltransferase] S-succinyldihydrolipoyllysine + Thiamin diphosphate (R03316, EC 1.2.4.2). Catalysed by 2-oxoglutarate dehydrogenase E1 component: IAR55_000480. Alternatively: 2-Oxoglutarate + Enzyme N6-(lipoyl)lysine <=> [Dihydrolipoyllysine-residue succinyltransferase] S-succinyldihydrolipoyllysine + CO2 (R01700, EC 1.2.4.2). Catalysed by 2-oxoglutarate dehydrogenase E1 component: IAR55_000480.
5. [Dihydrolipoyllysine-residue succinyltransferase] S-succinyldihydrolipoyllysine => Succinyl-CoA + Enzyme N6-(dihydrolipoyl)lysine. Succinyl-CoA + Enzyme N6-(dihydrolipoyl)lysine <=> CoA + [Dihydrolipoyllysine-residue succinyltransferase] S-succinyldihydrolipoyllysine (R02570, EC 2.3.1.61). Catalysed by 2-oxoglutarate dehydrogenase E2 component (dihydrolipoamide succinyltransferase): IAR55_000539 (92177799).
6. Enzyme N6-(dihydrolipoyl)lysine => Enzyme N6-(lipoyl)lysine. Enzyme N6-(dihydrolipoyl)lysine + NAD+ <=> Enzyme N6-(lipoyl)lysine + NADH + H+ (R07618, EC 1.8.1.4). Catalysed by dihydrolipoyl dehydrogenase: IAR55_005832 (92183090).
7. Succinyl-CoA <=> Succinate. GTP + Succinate + CoA <=> GDP + Orthophosphate + Succinyl-CoA (R00432, EC 6.2.1.4). Catalysed by succinyl-CoA synthetase alpha subunit: IAR55_003326 (92180584); succinyl-CoA synthetase beta subunit: IAR55_004284 (92181542). Alternatively: ITP + Succinate + CoA <=> IDP + Orthophosphate + Succinyl-CoA (R00727, EC 6.2.1.4). Catalysed by succinyl-CoA synthetase alpha subunit: IAR55_003326; succinyl-CoA synthetase beta subunit: IAR55_004284.
8. Succinate <=> Fumarate. Quinone + Succinate <=> Hydroquinone + Fumarate (R02164, EC 1.3.5.1). Catalysed by succinate dehydrogenase (ubiquinone) flavoprotein subunit: IAR55_003836 (92181094); succinate dehydrogenase (ubiquinone) iron-sulfur subunit: IAR55_005052 (92182310); succinate dehydrogenase (ubiquinone) cytochrome b560 subunit: IAR55_001761 (92179020); succinate dehydrogenase (ubiquinone) membrane anchor subunit: IAR55_000572 (92177832).
9. Fumarate <=> (S)-Malate. (S)-Malate <=> Fumarate + H2O (R01082, EC 4.2.1.2). Catalysed by fumarate hydratase, class II: IAR55_002232 (92179491).
10. (S)-Malate <=> Oxaloacetate. (S)-Malate + NAD+ <=> Oxaloacetate + NADH + H+ (R00342, EC 1.1.1.37). Catalysed by malate dehydrogenase: IAR55_004995 (92182253), IAR55_005053 (92182311).

## Formaldehyde assimilation, xylulose monophosphate pathway (module M00344, complete in this genome)
1. Formaldehyde => Glycerone. D-Xylulose 5-phosphate + Formaldehyde <=> D-Glyceraldehyde 3-phosphate + Glycerone (R01440, EC 2.2.1.3). Catalysed by dihydroxyacetone synthase: IAR55_003731 (92180989).
2. Glycerone => Glycerone phosphate. ATP + Glycerone <=> ADP + Glycerone phosphate (R01011, EC 2.7.1.29). Catalysed by triose/dihydroxyacetone kinase / FAD-AMP lyase (cyclizing): IAR55_000968 (92178227), IAR55_004476 (92181734).
3. Glycerone phosphate <=> D-Fructose 1,6-bisphosphate. Reaction R01068 (IAR55_000594, IAR55_004467), as in step 4 of module M00001.
4. D-Fructose 1,6-bisphosphate => D-Fructose 6-phosphate. D-Fructose 1,6-bisphosphate + H2O <=> D-Fructose 6-phosphate + Orthophosphate (R00762, EC 3.1.3.11). Catalysed by fructose-1,6-bisphosphatase I: IAR55_001469 (92178728).

## Glyoxylate cycle (module M00012, complete in this genome)
1. Acetyl-CoA + Oxaloacetate <=> Citrate. Reaction R00351 (IAR55_001465), as in step 1 of module M00009.
2. Citrate => cis-Aconitate. Reaction R01325 (IAR55_002762), as in step 2 of module M00009.
3. cis-Aconitate => Isocitrate. Reaction R01900 (IAR55_002762), as in step 2 of module M00009.
4. Isocitrate => Glyoxylate. Isocitrate <=> Succinate + Glyoxylate (R00479, EC 4.1.3.1). Catalysed by isocitrate/methylisocitrate lyase: IAR55_001921 (92179180), IAR55_004689 (92181947), IAR55_006413 (92183671).
5. Acetyl-CoA + Glyoxylate <=> (S)-Malate. (S)-Malate + CoA <=> Acetyl-CoA + H2O + Glyoxylate (R00472, EC 2.3.3.9). Catalysed by malate synthase: IAR55_006658 (92183916).
6. (S)-Malate <=> Oxaloacetate. Reaction R00342 (IAR55_004995, IAR55_005053), as in step 10 of module M00009.

## Glycine cleavage system (module M00621, complete in this genome)
1. Glycine + Lipoylprotein <=> [Protein]-S8-aminomethyldihydrolipoyllysine + CO2 (R03425, EC 1.4.4.2). Catalysed by glycine cleavage system P protein (glycine dehydrogenase): IAR55_002326 (92179585).
2. [Protein]-S8-aminomethyldihydrolipoyllysine + Tetrahydrofolate <=> Dihydrolipoylprotein + 5,10-Methylenetetrahydrofolate + Ammonia (R04125, EC 2.1.2.10). Catalysed by glycine cleavage system T protein (aminomethyltransferase): IAR55_000956 (92178215).
3. Dihydrolipoylprotein => Lipoylprotein. Dihydrolipoylprotein + NAD+ <=> Lipoylprotein + NADH + H+ (R03815, EC 1.8.1.4). Catalysed by dihydrolipoyl dehydrogenase: IAR55_005832.
4. From the substrate of step 2: Glycine + Tetrahydrofolate => Ammonia + 5,10-Methylenetetrahydrofolate. Glycine + Tetrahydrofolate + NAD+ <=> 5,10-Methylenetetrahydrofolate + Ammonia + CO2 + NADH + H+ (R01221, EC 1.4.1.27). Catalysed by glycine cleavage system P protein (glycine dehydrogenase): IAR55_002326; dihydrolipoyl dehydrogenase: IAR55_005832; glycine cleavage system T protein (aminomethyltransferase): IAR55_000956; glycine cleavage system H protein: IAR55_003113 (92180371).

## Photorespiration (module M00532, partly present)
1. D-Ribulose 1,5-bisphosphate => 2-Phosphoglycolate + 3-Phospho-D-glycerate. Reaction R03140. No gene is listed for this step.
2. 2-Phosphoglycolate => Glycolate. Reaction R01334. No gene is listed for this step.
3. Glycolate + Oxygen <=> Glyoxylate + Hydrogen peroxide (R00475, EC 1.1.3.15). Catalysed by (S)-2-hydroxy-acid oxidase: IAR55_000291 (92177551), IAR55_005984 (92183242).
4. Hydrogen peroxide => Oxygen. 2 Hydrogen peroxide <=> Oxygen + 2 H2O (R00009, EC 1.11.1.6). Catalysed by catalase: IAR55_000032 (92177292), IAR55_001205 (92178464), IAR55_002213 (92179472), IAR55_003732 (92180990).
5. From the product of step 3: Glyoxylate + L-Glutamate => 2-Oxoglutarate + Glycine. Glycine + 2-Oxoglutarate <=> Glyoxylate + L-Glutamate (R00372, EC 2.6.1.44). Catalysed by alanine-glyoxylate transaminase / serine-glyoxylate transaminase / serine-pyruvate transaminase: IAR55_001918 (92179177).
- Alternative to step 5: Glyoxylate => Glycine. L-Alanine + Glyoxylate <=> Pyruvate + Glycine (R00369, EC 2.6.1.44). Catalysed by alanine-glyoxylate transaminase / serine-glyoxylate transaminase / serine-pyruvate transaminase: IAR55_001918.
6. Glycine => L-Serine. 5,10-Methylenetetrahydrofolate + Glycine + H2O <=> Tetrahydrofolate + L-Serine (R00945, EC 2.1.2.1). Catalysed by glycine hydroxymethyltransferase: IAR55_005244 (92182502).
7. L-Serine + Glyoxylate <=> Hydroxypyruvate + Glycine (R00588, EC 2.6.1.45). Catalysed by alanine-glyoxylate transaminase / serine-glyoxylate transaminase / serine-pyruvate transaminase: IAR55_001918.
8. Hydroxypyruvate => D-Glycerate. Reaction R01388 or R01392. No gene is listed for this step.
9. D-Glycerate => 3-Phospho-D-glycerate. Reaction R01514. No gene is listed for this step.
10. From the product of step 7: Glycine => Ammonia. Reaction R01221 (IAR55_002326, IAR55_005832, IAR55_000956, IAR55_003113), as in step 4 of module M00621.

## Malonate semialdehyde pathway, propanoyl-CoA => acetyl-CoA (module M00013, partly present)
1. Propanoyl-CoA => Propenoyl-CoA. Propanoyl-CoA + Oxygen <=> Propenoyl-CoA + Hydrogen peroxide (R12356, EC 1.3.3.6). Catalysed by acyl-CoA oxidase: IAR55_003216 (92180474).
2. Propenoyl-CoA => 3-Hydroxypropionyl-CoA. 3-Hydroxypropionyl-CoA <=> Propenoyl-CoA + H2O (R03045, EC 4.2.1.17, 4.2.1.-). Catalysed by enoyl-CoA hydratase: IAR55_001956 (92179215); multifunctional beta-oxidation protein: IAR55_000019 (92177279).
3. 3-Hydroxypropionyl-CoA => 3-Hydroxypropanoate. 3-Hydroxypropanoate + CoA <=> 3-Hydroxypropionyl-CoA + H2O (R03158, EC 3.1.2.4). Catalysed by 3-hydroxyisobutyryl-CoA hydrolase: IAR55_001688 (92178947).
4. 3-Hydroxypropanoate => 3-Oxopropanoate. Reaction R01608. No gene is listed for this step.
5. 3-Oxopropanoate => Acetyl-CoA. 3-Oxopropanoate + CoA + NAD+ <=> Acetyl-CoA + CO2 + NADH + H+ (R00705, EC 1.2.1.18, 1.2.1.27). Catalysed by malonate-semialdehyde dehydrogenase (acetylating) / methylmalonate-semialdehyde dehydrogenase: IAR55_003986 (92181244). Alternatively: 3-Oxopropanoate + CoA + NADP+ <=> Acetyl-CoA + CO2 + NADPH + H+ (R00706, EC 1.2.1.18). Catalysed by malonate-semialdehyde dehydrogenase (acetylating) / methylmalonate-semialdehyde dehydrogenase: IAR55_003986.

## C4-dicarboxylic acid cycle, NAD - malic enzyme type (module M00171, partly present)
1. Phosphoenolpyruvate => Oxaloacetate. Reaction R00345. No gene is listed for this step.
2. Oxaloacetate <=> L-Aspartate. L-Aspartate + 2-Oxoglutarate <=> Oxaloacetate + L-Glutamate (R00355, EC 2.6.1.1). Catalysed by aspartate aminotransferase, cytoplasmic: IAR55_006250 (92183508); aspartate aminotransferase, mitochondrial: IAR55_004621 (92181879), IAR55_004640 (92181898).
3. L-Aspartate <=> Oxaloacetate. Reaction R00355 (IAR55_006250, IAR55_004621, IAR55_004640), as in step 2 of module M00171.
4. Oxaloacetate <=> (S)-Malate. Reaction R00342 (IAR55_004995, IAR55_005053), as in step 10 of module M00009.
5. (S)-Malate <=> Pyruvate. (S)-Malate + NAD+ <=> Pyruvate + CO2 + NADH + H+ (R00214, EC 1.1.1.38). Catalysed by malate dehydrogenase (oxaloacetate-decarboxylating): IAR55_003922 (92181180), IAR55_007119 (92184377).
6. Pyruvate <=> L-Alanine. L-Alanine + 2-Oxoglutarate <=> Pyruvate + L-Glutamate (R00258, EC 2.6.1.2). Catalysed by alanine transaminase: IAR55_003288 (92180546).
7. L-Alanine <=> Pyruvate. Reaction R00258 (IAR55_003288), as in step 6 of module M00171.
8. Pyruvate => Phosphoenolpyruvate. Reaction R00206. No gene is listed for this step.

## Serine biosynthesis, glycerate-3P => serine (module M00020, partly present)
1. 3-Phospho-D-glycerate => 3-Phosphonooxypyruvate. 3-Phospho-D-glycerate + NAD+ <=> 3-Phosphonooxypyruvate + NADH + H+ (R01513, EC 1.1.1.95). Catalysed by D-3-phosphoglycerate dehydrogenase / 2-oxoglutarate reductase: IAR55_004358 (92181616).
2. 3-Phosphonooxypyruvate => O-Phospho-L-serine. O-Phospho-L-serine + 2-Oxoglutarate <=> 3-Phosphonooxypyruvate + L-Glutamate (R04173, EC 2.6.1.52). Catalysed by phosphoserine aminotransferase: IAR55_002483 (92179741).
3. O-Phospho-L-serine => L-Serine. Reaction R00582. No gene is listed for this step.

## Further reactions
- Crotonoyl-CoA <=> (S)-3-Hydroxybutanoyl-CoA. (S)-3-Hydroxybutanoyl-CoA <=> Crotonoyl-CoA + H2O (R03026, EC 4.2.1.17). Catalysed by enoyl-CoA hydratase: IAR55_001956.
- Acetoacetyl-CoA <=> Acetyl-CoA. 2 Acetyl-CoA <=> CoA + Acetoacetyl-CoA (R00238, EC 2.3.1.9). Catalysed by acetyl-CoA C-acetyltransferase: IAR55_000844 (92178103).
- D-Erythrose 4-phosphate + Glycerone phosphate => Sedoheptulose 1,7-bisphosphate. Sedoheptulose 1,7-bisphosphate <=> Glycerone phosphate + D-Erythrose 4-phosphate (R01829, EC 4.1.2.13). Catalysed by fructose-bisphosphate aldolase, class II: IAR55_000594, IAR55_004467.
- Pyruvate => Oxaloacetate. ATP + Pyruvate + HCO3- <=> ADP + Orthophosphate + Oxaloacetate (R00344, EC 6.4.1.1). Catalysed by pyruvate carboxylase: IAR55_006812 (92184070).
- Acetate <=> Acetyl phosphate. ATP + Acetate <=> ADP + Acetyl phosphate (R00315, EC 2.7.2.1). Catalysed by acetate kinase: IAR55_002995 (92180253).
- Acetate => Acetyl-CoA. ATP + Acetate + CoA <=> AMP + Diphosphate + Acetyl-CoA (R00235, EC 6.2.1.1). Catalysed by acetyl-CoA synthetase: IAR55_004302 (92181560).
- Oxaloacetate => Phosphoenolpyruvate. ATP + Oxaloacetate <=> ADP + Phosphoenolpyruvate + CO2 (R00341, EC 4.1.1.49). Catalysed by phosphoenolpyruvate carboxykinase (ATP): IAR55_003894 (92181152).
- (S)-Malate <=> Pyruvate + CO2. (S)-Malate + NADP+ <=> Pyruvate + CO2 + NADPH + H+ (R00216, EC 1.1.1.40). Catalysed by malate dehydrogenase (oxaloacetate-decarboxylating)(NADP+): IAR55_003076 (92180334).
- O-Acetyl-L-serine + Hydrogen sulfide => L-Cysteine. O-Acetyl-L-serine + Hydrogen sulfide <=> L-Cysteine + Acetate (R00897, EC 2.5.1.47). Catalysed by cysteine synthase: IAR55_002263 (92179522), IAR55_005106 (92182364).
- D-Ribose 5-phosphate <=> 5-Phospho-alpha-D-ribose 1-diphosphate. ATP + D-Ribose 5-phosphate <=> AMP + 5-Phospho-alpha-D-ribose 1-diphosphate (R01049, EC 2.7.6.1). Catalysed by ribose-phosphate pyrophosphokinase: IAR55_002536 (92179794), IAR55_003445 (92180703).
- Pyruvate => Acetyl-CoA. Pyruvate + CoA + NAD+ <=> Acetyl-CoA + CO2 + NADH + H+ (R00209, EC 1.2.1.104). Catalysed by pyruvate dehydrogenase E1 component subunit alpha: IAR55_005625 (92182883); pyruvate dehydrogenase E1 component subunit beta: IAR55_005147 (92182405); dihydrolipoyl dehydrogenase: IAR55_005832; pyruvate dehydrogenase E2 component (dihydrolipoyllysine-residue acetyltransferase): IAR55_002619 (92179877).
- Butanoyl-CoA => Crotonoyl-CoA. Butanoyl-CoA + FAD <=> FADH2 + Crotonoyl-CoA (R01175, EC 1.3.3.6). Catalysed by acyl-CoA oxidase: IAR55_003216.
- (S)-3-Hydroxybutanoyl-CoA <=> Acetoacetyl-CoA. (S)-3-Hydroxybutanoyl-CoA + NADP+ <=> Acetoacetyl-CoA + NADPH + H+ (R01976, EC 1.1.1.157). Catalysed by 3-hydroxybutyryl-CoA dehydrogenase: IAR55_005610 (92182868).
- 2-Oxoglutarate => Succinyl-CoA. 2-Oxoglutarate + CoA + NAD+ <=> Succinyl-CoA + CO2 + NADH + H+ (R08549, EC 1.2.1.105). Catalysed by 2-oxoglutarate dehydrogenase E1 component: IAR55_000480; dihydrolipoyl dehydrogenase: IAR55_005832; 2-oxoglutarate dehydrogenase E2 component (dihydrolipoamide succinyltransferase): IAR55_000539.
- alpha-D-Glucose 6-phosphate <=> beta-D-Fructose 6-phosphate (R02740, EC 5.3.1.9). Catalysed by glucose-6-phosphate isomerase: IAR55_000234.
- L-Serine => Ammonia + Pyruvate. L-Serine <=> Pyruvate + Ammonia (R00220, EC 4.3.1.17, 4.3.1.19). Catalysed by threonine dehydratase: IAR55_003196 (92180454), IAR55_006191 (92183449); L-serine/L-threonine ammonia-lyase: IAR55_003746 (92181004).
- Formate => CO2. Formate + NAD+ <=> H+ + CO2 + NADH (R00519, EC 1.17.1.9). Catalysed by formate dehydrogenase: IAR55_001001 (92178260).
- D-Gluconic acid => 6-Phospho-D-gluconate. ATP + D-Gluconic acid <=> ADP + 6-Phospho-D-gluconate (R01737, EC 2.7.1.12). Catalysed by gluconokinase: IAR55_000684 (92177944).
- Formaldehyde => Formate. S-Formylglutathione + H2O <=> Formate + Glutathione (R00527, EC 3.1.2.12). Catalysed by S-formylglutathione hydrolase: IAR55_001222 (92178481).
- Formaldehyde => Formate. S-(Hydroxymethyl)glutathione + NAD+ <=> S-Formylglutathione + NADH + H+ (R06983, EC 1.1.1.284). Catalysed by S-(hydroxymethyl)glutathione dehydrogenase / alcohol dehydrogenase: IAR55_000040 (92177300).
- Formamide => Formate + Ammonia. Formamide + H2O <=> Formate + Ammonia (R00524, EC 3.5.1.49). Catalysed by formamidase: IAR55_005954 (92183212).
- D-Glucono-1,5-lactone => D-Gluconic acid. D-Glucono-1,5-lactone + H2O <=> D-Gluconic acid (R01519, EC 3.1.1.17). Catalysed by gluconolactonase: IAR55_005387 (92182645).

## Modules complete in this genome
- Formaldehyde assimilation, xylulose monophosphate pathway (M00344)
- Citrate cycle, first carbon oxidation, oxaloacetate => 2-oxoglutarate (M00010)
- Citrate cycle, second carbon oxidation, 2-oxoglutarate => oxaloacetate (M00011)
- Glyoxylate cycle (M00012)
- Glycolysis, core module involving three-carbon compounds (M00002)
- Pentose phosphate pathway (Pentose phosphate cycle) (M00004)
- PRPP biosynthesis, ribose-5P => PRPP (M00005)
- Pentose phosphate pathway, oxidative phase, glucose-6P => ribulose-5P (M00006)
- Glycolysis (Embden-Meyerhof pathway), glucose => pyruvate (M00001)
- Pentose phosphate pathway, non-oxidative phase, fructose-6P => ribose-5P (M00007)
- Citrate cycle (TCA cycle, Krebs cycle) (M00009)
- Glycine cleavage system (M00621)
- Pyruvate oxidation, pyruvate => acetyl-CoA (M00307)
